Pyruvate metabolism in Streptococcus uberis
Subsystem of 1349.244 (emmamglass/PATHGENN), a genome-scale metabolic model of Streptococcus uberis. It holds 10 reactions and 21 genes.
The model file names no subsystems; reactions are grouped by the subsystem or pathway that their identifiers have in BiGG, VMH, KEGG or MetaCyc, so a group may be only a fragment of its pathway.
The model names genes by KEGG entries, such as sub:SUB0452. These are probably homologs, not this organism's own genes.

1. (R)-S-Lactoylglutathione methylglyoxal-lyase (isomerizing) (rxn38132_c), EC 4.4.1.5
   (R)-S-Lactoylglutathione ⇌ GSH + 2-Oxopropanal  (cytosol)
   Genes: sub:SUB0452 or sub:SUB0566 or scd:Spica_1756 or sub:SUB0526

2. Glyoxalase Ii (rxn33079_c), EC 3.1.2.6
   H2O + (R)-S-Lactoylglutathione ⇌ D-Lactate + GSH + H+  (cytosol)
   Genes: fac:FACI_IFERC01G0186 or aad:TC41_0510 or ccb:Clocel_2069 or phx:KGNDJEFE_00345 or erm:EYR00_07515 or sub:SUB0625

3. Acylphosphatase (rxn34196_c), EC 3.6.1.7
   H2O + Acetylphosphate → Phosphate + Acetate + H+  (cytosol)
   Genes: sub:SUB0394

4. Acetyl-CoA:propanoate CoA-transferase (rxn00677_c), EC 2.8.3.1
   Acetyl-CoA + Propionate ⇌ Acetate + Propionyl-CoA  (cytosol)
   Genes: sub:SUB1801

5. 'malic' enzyme (rxn37872_c), EC 1.1.1.38, 1.1.1.39
   L-Malate + NAD ⇌ NADH + CO2 + Pyruvate  (cytosol)
   Genes: sub:SUB0825

6. Pyruvate Formate Lyase (rxn34258_c), EC 2.3.1.54
   CoA + Pyruvate ⇌ Acetyl-CoA + Formate  (cytosol)
   Genes: sub:SUB0160 or sub:SUB1568

7. Ppdk (rxn20655_c), EC 2.7.9.1
   ATP + Phosphate + Pyruvate → PPi + AMP + Phosphoenolpyruvate + 2 H+  (cytosol)
   Genes: sub:SUB1519

8. NTP:pyruvate O2-phosphotransferase (rxn01667_c), EC 2.7.1.40
   NTP + Pyruvate ⇌ NDP + Phosphoenolpyruvate + H+  (cytosol)
   Genes: pom:MED152_08180 or sub:SUB1000 or abi:Aboo_0946

9. Phosphoenolpyruvate Carboxylase (rxn32421_c), EC 4.1.1.31
   H2O + CO2 + Phosphoenolpyruvate ⇌ Phosphate + Oxaloacetate + H+  (cytosol)
   Genes: sub:SUB0602

10. Oxaloacetate Carboxy-Lyase (Pyruvate-Forming) (rxn00162_c), EC 1.1.1.38, 1.1.1.40, 4.1.1.112
   Oxaloacetate + H+ → CO2 + Pyruvate  (cytosol)
   Genes: sub:SUB1584